One subsystem of Stanieria-Cyanosphaera (paromita98/RECONSTRUCTION-OF-GENOME-SCALE-METABOLIC-MODEL), a genome-scale metabolic model of Stanieria cyanosphaera: 80 reactions and 4 genes.

1. 2,5-dioxopentanoate:NADP+ 5-oxidoreductase, EC 1.2.1.26
   H2O + NADP + 2,5-Dioxopentanoate ⇌ 2 H+ + 2-Oxoglutarate + NADPH  (cytosol)
   Genes: NC_019748_1_2866264_2867790
   KEGG R00264; MetaNetX MNXR106443

2. Ethanol:NAD+ oxidoreductase, EC 1.1.1.1
   NAD + Ethanol ⇌ H+ + NADH + Acetaldehyde  (cytosol)
   Genes: NC_019748_1_3754520_3757081 or NC_019748_1_3991164_3990058
   KEGG R00754; MetaNetX MNXR95725

3. Acetaldehyde:NAD+ oxidoreductase, EC 1.2.1.3, 1.1.1.70
   H2O + NAD + Acetaldehyde → 2 H+ + NADH + Acetate  (cytosol)
   Genes: NC_019748_1_2866264_2867790
   KEGG R00710; MetaNetX MNXR95749

4. 3-aminopropanal:NAD+ oxidoreductase, EC 1.2.1.3, 1.1.1.70
   2 H+ + NADH + beta-Alanine ⇌ H2O + NAD + 3-Aminopropanal  (cytosol)
   Genes: NC_019748_1_2866264_2867790
   KEGG R00904; MetaNetX MNXR95748

5. Glycerol:NAD+ oxidoreductase, EC 1.1.1.1
   NAD + Glycerol ⇌ H+ + NADH + D-Glyceraldehyde  (cytosol)
   Genes: NC_019748_1_3754520_3757081 or NC_019748_1_3991164_3990058 or NC_019748_1_95174_94347
   KEGG R01036; MetaNetX MNXR95709

6. D-Glyceraldehyde:NAD+ oxidoreductase, EC 1.2.1.3, 1.1.1.70
   H2O + NAD + D-Glyceraldehyde → 2 H+ + NADH + Glycerate  (cytosol)
   Genes: NC_019748_1_2866264_2867790
   KEGG R01752; MetaNetX MNXR100310

7. Butanoate:CoA ligase (AMP-forming), EC 6.2.1.3
   ATP + CoA + Butyrate → PPi + H+ + AMP + Butyryl-CoA  (cytosol)
   KEGG R01176; MetaNetX MNXR106852

8. hexadecanoyl-CoA:NADP+ trans-2-oxidoreductase, EC 1.3.1.38
   H+ + NADPH + (2E)-Hexadecenoyl-CoA → NADP + Palmitoyl-CoA  (cytosol)
   KEGG R01278; MetaNetX MNXR95375

9. Palmitate:CoA ligase (AMP-forming), EC 6.2.1.3
   ATP + CoA + Palmitate → PPi + H+ + AMP + Palmitoyl-CoA  (cytosol)
   KEGG R01280; MetaNetX MNXR99153

10. 4-Aminobutyraldehyde:NAD+ oxidoreductase, EC 1.2.1.3, 1.1.1.70
   H2O + NADP + 4-Aminobutanal → 2 H+ + NADPH + GABA  (cytosol)
   Genes: NC_019748_1_2866264_2867790
   KEGG R01986; MetaNetX MNXR94991

11. Retinol:NAD+ oxidoreductase, EC 1.1.1.1
   NAD + Retinol ⇌ H+ + NADH + Retinal  (cytosol)
   Genes: NC_019748_1_3754520_3757081 or NC_019748_1_3991164_3990058
   KEGG R02124; MetaNetX MNXR103439

12. Propane-1,3-diol:NAD+ 1-oxidoreductase, EC 1.1.1.1
   H+ + NADH + Propanal ⇌ NAD + Optal  (cytosol)
   Genes: NC_019748_1_3754520_3757081 or NC_019748_1_3991164_3990058
   KEGG R02377; MetaNetX MNXR95727

13. 4-aminobutanal:NAD+ 1-oxidoreductase, EC 1.2.1.3, 1.1.1.70
   H2O + NAD + 4-Aminobutanal → 2 H+ + NADH + GABA  (cytosol)
   Genes: NC_019748_1_2866264_2867790
   KEGG R02549; MetaNetX MNXR95191

14. Phenylethylalcohol:NAD+ oxidoreductase, EC 1.1.1.1
   NAD + 2-phenylethanol ⇌ H+ + NADH + alpha-Tolualdehyde  (cytosol)
   Genes: NC_019748_1_3754520_3757081 or NC_019748_1_3991164_3990058
   KEGG R02611; MetaNetX MNXR95722

15. Indole-3-acetaldehyde:NAD+ oxidoreductase, EC 1.2.1.3, 1.1.1.70
   H2O + NAD + Indoleacetaldehyde ⇌ 2 H+ + NADH + Indoleacetate  (cytosol)
   Genes: NC_019748_1_2866264_2867790
   KEGG R02678; MetaNetX MNXR95744

16. 2-Propyn-1-al:NAD+ oxidoreductase, EC 1.2.1.3, 1.1.1.70
   H2O + NAD + 2-Propyn-1-al ⇌ 2 H+ + NADH + Propynoate  (cytosol)
   Genes: NC_019748_1_2866264_2867790
   KEGG R02940; MetaNetX MNXR107839

17. D-Glucuronolactone:NAD+ oxidoreductase, EC 1.2.1.3, 1.1.1.70
   2 H2O + NAD + Glucurone → 3 H+ + NADH + D-Glucarate  (cytosol)
   Genes: NC_019748_1_2866264_2867790
   KEGG R02957; MetaNetX MNXR95753

18. 4-Trimethylammoniobutanal:NAD+ 1-oxidoreductase, EC 1.2.1.47
   H2O + NAD + 4-Trimethylammoniobutanal ⇌ 2 H+ + NADH + gamma-butyrobetaine  (cytosol)
   Genes: NC_019748_1_2866264_2867790
   KEGG R03283; MetaNetX MNXR108074

19. 3,4-Dihydroxyphenylacetaldehyde:NAD+ oxidoreductase, EC 1.2.1.3, 1.1.1.70
   H2O + NAD + Protocatechuatealdehyde ⇌ 2 H+ + NADH + Homoprotocatechuate  (cytosol)
   Genes: NC_019748_1_2866264_2867790
   KEGG R03300; MetaNetX MNXR94831

20. trans-Oct-2-enoyl-CoA reductase, EC 1.3.1.38
   H+ + NADPH + (2E)-Octenoyl-CoA → NADP + Octanoyl-CoA  (cytosol)
   KEGG R03776; MetaNetX MNXR95371

21. trans-Dodec-2-enoyl-CoA reductase, EC 1.3.1.38
   H+ + NADPH + (2E)-Dodecenoyl-CoA → NADP + Lauroyl-CoA  (cytosol)
   KEGG R03856; MetaNetX MNXR95373

22. (S)-Methylmalonate semialdehyde:NAD+ oxidoreductase, EC 1.2.1.3, 1.1.1.70
   H2O + NAD + 3-Oxo-2-methylpropanoate ⇌ 2 H+ + NADH + Methylmalonate  (cytosol)
   Genes: NC_019748_1_2866264_2867790

23. trans-Tetradec-2-enoyl-CoA reductase, EC 1.3.1.38
   H+ + NADPH + (2E)-Tetradecenoyl-CoA → NADP + Myristoyl-CoA  (cytosol)
   KEGG R03989; MetaNetX MNXR95374

24. Imidazole acetaldehyde:NAD+ oxidoreductase, EC 1.2.1.3, 1.1.1.70
   H2O + NAD + Imidazole acetaldehyde ⇌ 2 H+ + NADH + 4-Imidazoleacetate  (cytosol)
   Genes: NC_019748_1_2866264_2867790
   KEGG R04065; MetaNetX MNXR95745

25. 4-Hydroxyphenylethanol:NAD+ oxidoreductase, EC 1.1.1.1
   NAD + Tyrosol ⇌ H+ + NADH + 4-Hydroxyphenylacetaldehyde  (cytosol)
   Genes: NC_019748_1_3754520_3757081 or NC_019748_1_3991164_3990058
   KEGG R04304; MetaNetX MNXR108795

26. trans-Dec-2-enoyl-CoA reductase, EC 1.3.1.38
   H+ + NADPH + (2E)-Decenoyl-CoA → NADP + Decanoyl-CoA  (cytosol)
   KEGG R04753; MetaNetX MNXR109094

27. rxn03282, EC 1.1.1.1
   NAD + 5beta-Cholestane-3alpha,7alpha,26-triol ⇌ H+ + NADH + 3alpha,7alpha-Dihydroxy-5beta-cholestan-26-al  (cytosol)
   Genes: NC_019748_1_3754520_3757081 or NC_019748_1_3991164_3990058
   KEGG R04805; MetaNetX MNXR109129

28. 3alpha,7alpha-Dihydroxy-5beta-cholestan-26-al:NAD+ oxidoreductase, EC 1.2.1.3, 1.1.1.70
   H2O + NAD + 3alpha,7alpha-Dihydroxy-5beta-cholestan-26-al ⇌ 2 H+ + NADH + 3alpha,7alpha-Dihydroxy-5beta-cholestanate  (cytosol)
   Genes: NC_019748_1_2866264_2867790
   KEGG R04506; MetaNetX MNXR108934

29. 3,4-Dihydroxyphenylethyleneglycol:NAD+ oxidoreductase, EC 1.1.1.1
   NAD + 3,4-Dihydroxyphenylethyleneglycol ⇌ H+ + NADH + 3,4-Dihydroxymandelaldehyde  (cytosol)
   Genes: NC_019748_1_3754520_3757081 or NC_019748_1_3991164_3990058
   KEGG R04880; MetaNetX MNXR94833

30. 3,4-Dihydroxymandelaldehyde:NAD+ oxidoreductase, EC 1.2.1.3, 1.1.1.70
   H2O + NAD + 3,4-Dihydroxymandelaldehyde ⇌ 2 H+ + NADH + Dihydroxymandelic acid  (cytosol)
   Genes: NC_019748_1_2866264_2867790
   KEGG R04882; MetaNetX MNXR109188

31. 3-Methoxy-4-hydroxyphenylglycolaldehyde:NAD+ oxidoreductase, EC 1.2.1.3, 1.1.1.70
   H2O + NAD + 3-Methoxy-4-hydroxyphenylglycolaldehyde ⇌ 2 H+ + NADH + Vanillylmandelic acid  (cytosol)
   Genes: NC_019748_1_2866264_2867790
   KEGG R04891; MetaNetX MNXR109196

32. 5-Hydroxyindoleacetaldehyde:NAD+ oxidoreductase, EC 1.2.1.3, 1.1.1.70
   H2O + NAD + 5-Hydroxyindoleacetaldehyde ⇌ 2 H+ + NADH + 5-Hydroxyindoleacetate  (cytosol)
   Genes: NC_019748_1_2866264_2867790
   KEGG R04903; MetaNetX MNXR109205

33. N4-Acetylaminobutanal:NAD+ oxidoreductase, EC 1.2.1.3, 1.1.1.70
   H2O + NAD + N4-Acetylaminobutanal ⇌ 2 H+ + NADH + 4-Acetamidobutanoate  (cytosol)
   Genes: NC_019748_1_2866264_2867790
   KEGG R05050; MetaNetX MNXR101805

34. Chloroacetaldehyde:NAD+ oxidoreductase, EC 1.2.1.3, 1.1.1.70
   H2O + NAD + 2-Chloroethanal ⇌ 2 H+ + NADH + Chloroacetic acid  (cytosol)
   Genes: NC_019748_1_2866264_2867790
   KEGG R05286; MetaNetX MNXR109457

35. 3-Methylbutanol:NAD(P) oxidoreductase, EC 1.1.1.1
   NAD + Isoamyl alcohol ⇌ H+ + NADH + 3-Methylbutanal  (cytosol)
   Genes: NC_019748_1_3754520_3757081 or NC_019748_1_3991164_3990058
   MetaNetX MNXR95720

36. Aldehyde:NAD+ oxidoreductase, EC 1.2.1.3, 1.1.1.70
   H2O + NAD + Perillaldehyde ⇌ 2 H+ + NADH + Perillic acid  (cytosol)
   Genes: NC_019748_1_2866264_2867790
   KEGG R06366; MetaNetX MNXR110183

37. 1-hydroxymethylnaphthalene:NAD+ oxidoreductase, EC 1.1.1.1
   NAD + 1-Naphthalenemethanol ⇌ H+ + NADH + 1-Naphthaldehyde  (cytosol)
   Genes: NC_019748_1_3754520_3757081 or NC_019748_1_3991164_3990058
   KEGG R06917; MetaNetX MNXR110642

38. (2-naphthyl)methanol:NAD+ oxidoreductase, EC 1.1.1.1
   NAD + (2-Naphthyl)methanol ⇌ H+ + NADH + 2-Naphthaldehyde  (cytosol)
   Genes: NC_019748_1_3754520_3757081 or NC_019748_1_3991164_3990058
   KEGG R06927; MetaNetX MNXR110652

39. trans-Hex-2-enoyl-CoA reductase, EC 1.3.1.38
   H+ + NADPH + (2E)-Hexenoyl-CoA → NADP + Hexanoyl-CoA  (cytosol)
   KEGG R06985; MetaNetX MNXR110699

40. Trichloroethanol:NAD+ oxidoreductase, EC 1.1.1.1
   H+ + NADH + Chloral hydrate → H2O + NAD + Trichloroethanol  (cytosol)
   Genes: NC_019748_1_3754520_3757081 or NC_019748_1_3991164_3990058
   KEGG R07105; MetaNetX MNXR110813

41. FACOAL140(ISO), EC 6.2.1.3
   ATP + CoA + fa1 → PPi + AMP + fa1coa  (cytosol)

42. FACOAL150(anteiso), EC 6.2.1.3
   ATP + CoA + fa4 → PPi + AMP + fa4coa  (cytosol)

43. FACOAL150(ISO), EC 6.2.1.3
   ATP + CoA + fa3 → PPi + AMP + fa3coa  (cytosol)

44. FACOAL160(ISO), EC 6.2.1.3
   ATP + CoA + fa6 → PPi + AMP + fa6coa  (cytosol)

45. FACOAL170(anteiso), EC 6.2.1.3
   ATP + CoA + fa12 → PPi + AMP + fa12coa  (cytosol)

46. FACOAL170(ISO), EC 6.2.1.3
   ATP + CoA + fa11 → PPi + AMP + fa11coa  (cytosol)

47. acyl-coenzyme A ligase, EC 6.2.1.3
   ATP + CoA + Myristic acid → PPi + H+ + AMP + Myristoyl-CoA  (cytosol)

48. rxn07575, EC 1.3.1.38
   NADPH + (2E)-Octadecenoyl-CoA → NADP + strcoa  (cytosol)
   KEGG R07761; MetaNetX MNXR97895

49. fatty-acid-CoA ligase (decanoate transport via vectoral Co-A coupling), EC 6.2.1.3
   ATP [cytosol] + CoA [cytosol] + H+ [extracellular space] + Decanoate [extracellular space] → PPi [cytosol] + 2 H+ [cytosol] + AMP [cytosol] + Decanoyl-CoA [cytosol]

50. fatty-acid-CoA ligase (dodecanoate transport via vectoral Co-A coupling), EC 6.2.1.3
   ATP [cytosol] + CoA [cytosol] + H+ [extracellular space] + ddca [extracellular space] → PPi [cytosol] + 2 H+ [cytosol] + AMP [cytosol] + Lauroyl-CoA [cytosol]

51. fatty-acid-CoA ligase (tetradecanoate transport via vectoral Co-A coupling), EC 6.2.1.3
   ATP [cytosol] + CoA [cytosol] + H+ [extracellular space] + Myristic acid [extracellular space] → PPi [cytosol] + 2 H+ [cytosol] + AMP [cytosol] + Myristoyl-CoA [cytosol]

52. fatty-acid-CoA ligase (tetradecenoate transport via vectoral Co-A coupling), EC 6.2.1.3
   ATP [cytosol] + CoA [cytosol] + H+ [extracellular space] + tetradecenoate [extracellular space] → PPi [cytosol] + H+ [cytosol] + AMP [cytosol] + Tetradecenoyl-CoA [cytosol]

53. fatty-acid-CoA ligase (hexadecanoate transport via vectoral Co-A coupling), EC 6.2.1.3
   ATP [cytosol] + CoA [cytosol] + H+ [extracellular space] + Palmitate [extracellular space] → PPi [cytosol] + 2 H+ [cytosol] + AMP [cytosol] + Palmitoyl-CoA [cytosol]

54. fatty-acid-CoA ligase (hexadecenoate transport via vectoral Co-A coupling), EC 6.2.1.3
   ATP [cytosol] + CoA [cytosol] + H+ [extracellular space] + hexadecenoate [extracellular space] → PPi [cytosol] + H+ [cytosol] + AMP [cytosol] + Hexadecenoyl-CoA [cytosol]

55. fatty-acid-CoA ligase (octadecanoate transport via vectoral Co-A coupling), EC 6.2.1.3
   ATP [cytosol] + CoA [cytosol] + H+ [extracellular space] + ocdca [extracellular space] → PPi [cytosol] + 2 H+ [cytosol] + AMP [cytosol] + strcoa [cytosol]

56. fatty-acid-CoA ligase (octadecenoate transport via vectoral Co-A coupling), EC 6.2.1.3
   ATP [cytosol] + CoA [cytosol] + H+ [extracellular space] + octadecenoate [extracellular space] → PPi [cytosol] + H+ [cytosol] + AMP [cytosol] + Octadecenoyl-CoA [cytosol]

57. fatty-acid-CoA ligase (hexanoate transport via vectoral Co-A coupling), EC 6.2.1.3
   ATP [cytosol] + CoA [cytosol] + H+ [extracellular space] + Hexanoate [extracellular space] → PPi [cytosol] + 2 H+ [cytosol] + AMP [cytosol] + Hexanoyl-CoA [cytosol]

58. fatty-acid-CoA ligase (octanoate transport via vectoral Co-A coupling), EC 6.2.1.3
   ATP [cytosol] + CoA [cytosol] + H+ [extracellular space] + octanoate [extracellular space] → PPi [cytosol] + 2 H+ [cytosol] + AMP [cytosol] + Octanoyl-CoA [cytosol]

59. fatty-acid--CoA ligase (octadecynoate), EC 6.2.1.3
   ATP + CoA + octadecynoate → PPi + AMP + Octadecynoyl-CoA  (cytosol)

60. acyl-coenzyme A ligase, EC 6.2.1.3
   ATP + CoA + ocdca → PPi + H+ + AMP + strcoa  (cytosol)
   MetaNetX MNXR99164

61. acyl-coenzyme A ligase, EC 6.2.1.3
   ATP + CoA + ddca → PPi + H+ + AMP + Lauroyl-CoA  (cytosol)
   MetaNetX MNXR120051

62. fatty-acid--CoA ligase (decanoate), peroxisomal, EC 6.2.1.3
   ATP + CoA + Decanoate → PPi + H+ + AMP + Decanoyl-CoA  (cytosol)
   MetaNetX MNXR118203

63. 1-octanal dehydrogenase (NAD+), EC 1.2.1.3, 1.1.1.70
   H2O + NAD + octanal ⇌ 2 H+ + NADH + octanoate  (cytosol)
   Genes: NC_019748_1_2866264_2867790
   MetaNetX MNXR95760

64. octanoyl-CoA ligase, EC 6.2.1.3
   ATP + CoA + octanoate → PPi + H+ + AMP + Octanoyl-CoA  (cytosol)
   MetaNetX MNXR99205

65. fatty aldehyde dehydrogenase, EC 1.2.1.3, 1.1.1.70
   H2O + NAD + 1-Octanal ⇌ 2 H+ + NADH + octanoate  (cytosol)
   Genes: NC_019748_1_2866264_2867790

66. fatty-acid--CoA ligase (Iso-C16:1), EC 6.2.1.3
   ATP + CoA + Fatty acid (Iso-C16:1) ⇌ PPi + H+ + AMP + Iso-C16:1 CoA  (cytosol)

67. fatty-acid--CoA ligase (anteiso-C17:1), EC 6.2.1.3
   ATP + CoA + Fatty acid (Anteiso-C17:1) ⇌ PPi + H+ + AMP + Anteiso-C17:1 CoA  (cytosol)

68. fatty-acid--CoA ligase (Iso-C17:1), EC 6.2.1.3
   ATP + CoA + Fatty acid (Iso-C17:1) ⇌ PPi + H+ + AMP + Iso-C17:1 CoA  (cytosol)

69. fatty-acid--CoA ligase (Iso-C14:0), EC 6.2.1.3
   ATP + CoA + fa1 → PPi + AMP + Iso-C14:0 CoA  (cytosol)

70. fatty-acid--CoA ligase (anteiso-C15:0), EC 6.2.1.3
   ATP + CoA + fa4 → PPi + AMP + Anteiso-C15:0 CoA  (cytosol)

71. fatty-acid--CoA ligase (Iso-C15:0), EC 6.2.1.3
   ATP + CoA + fa3 → PPi + AMP + Iso-C15:0 CoA  (cytosol)

72. fatty-acid--CoA ligase (Iso-C16:0), EC 6.2.1.3
   ATP + CoA + fa6 → PPi + AMP + Iso-C16:0 CoA  (cytosol)

73. fatty-acid--CoA ligase (Iso-C17:0), EC 6.2.1.3
   ATP + CoA + fa11 → PPi + AMP + Iso-C17:0 CoA  (cytosol)

74. alcophosphamide:NAD+ oxidoreductase, EC 1.1.1.1
   H+ + NADH + Aldophosphamide ⇌ NAD + Alcophosphamide  (cytosol)
   Genes: NC_019748_1_3754520_3757081 or NC_019748_1_3991164_3990058
   KEGG R08281; MetaNetX MNXR111836

75. 2-phenyl-1,3-propanediol monocarbamate:NAD+ oxidoreductase, EC 1.1.1.1
   NAD + 2-Phenyl-1,3-propanediol monocarbamate ⇌ H+ + NADH + 3-Carbamoyl-2-phenylpropionaldehyde  (cytosol)
   Genes: NC_019748_1_3754520_3757081 or NC_019748_1_3991164_3990058
   KEGG R08306; MetaNetX MNXR111858

76. 4-hydroxy-5-phenyltetrahydro-1,3-oxazin-2-one:NAD+ oxidoreductase, EC 1.1.1.1
   NAD + 4-Hydroxy-5-phenyltetrahydro-1,3-oxazin-2-one ⇌ H+ + NADH + 5-Phenyl-1,3-oxazinane-2,4-dione  (cytosol)
   Genes: NC_019748_1_3754520_3757081 or NC_019748_1_3991164_3990058
   KEGG R08310; MetaNetX MNXR111862

77. acyl coa transferase (c18:1(c9)), EC 6.2.1.3
   ATP + CoA + Oleate → PPi + H+ + AMP + cis-octadec-9-enoyl-coa  (cytosol)
   MetaNetX MNXR122919

78. trans-3-Chloro-2-propene-1-ol:NAD+ oxidoreductase, EC 1.1.1.1
   NAD + trans-3-Chloro-2-propene-1-ol ⇌ H+ + NADH + 3-Chloroallyl aldehyde  (cytosol)
   Genes: NC_019748_1_3754520_3757081 or NC_019748_1_3991164_3990058
   KEGG R05233; MetaNetX MNXR109409

79. cis-3-Chloro-2-propene-1-ol:NAD+ oxidoreductase, EC 1.1.1.1
   NAD + cis-3-Chloro-2-propene-1-ol ⇌ H+ + NADH + cis-3-Chloroallyl aldehyde  (cytosol)
   Genes: NC_019748_1_3754520_3757081 or NC_019748_1_3991164_3990058
   KEGG R05234; MetaNetX MNXR109410

80. 3-Butyn-1-al:NAD+ oxidoreductase, EC 1.2.1.3, 1.1.1.70
   H2O + NAD + 3-Butyn-1-al ⇌ 2 H+ + NADH + 3-Butynoate  (cytosol)
   Genes: NC_019748_1_2866264_2867790

Subsystem: phytol degradation